reduced_model_S7 (LewisLabUCSD/iCHO3K): R GROUP SYNTHESIS
Organism: an organism or community that the file does not name
3 reactions.

1. R group artificial flux
   tetradecanoyl-coa (n-c14:0coa) [cytosol] → 0.125 coenzyme a [mitochondrion] + 0.875 R group 1 Coenzyme A [cytosol]

2. R group artificial flux
   0.25 coenzyme a [mitochondrion] + 2 proton [mitochondrion] + 2 nicotinamide adenine dinucleotide phosphate - reduced [mitochondrion] + 2 flavin adenine dinucleotide reduced [mitochondrion] + c20:4-coa [cytosol] → 2 nicotinamide adenine dinucleotide phosphate [mitochondrion] + 2 flavin adenine dinucleotide oxidized [mitochondrion] + 1.25 r group 2 coenzyme a [cytosol]

3. R group to palmitate conversion
   rtotal3coa c ⇌ palmitoyl-coa (n-c16:0coa)  (mitochondrion)